Pathway: Purine metabolism - Prochlorococcus marinus AS9601
KEGG pathway pmb00230
Organism: Prochlorococcus marinus AS9601 (Prokaryotes > Bacteria > Cyanobacteriota > Prochlorococcus)
The steps and any description are KEGG's general ones. This genome's genes are matched to them by orthology.
Class: Metabolism > Nucleotide metabolism

De novo purine biosynthesis, PRPP + glutamine => IMP (module M00048, complete in this genome)
1) 5-Phospho-alpha-D-ribose 1-diphosphate + L-Glutamine => 5-Phosphoribosylamine. 5-Phosphoribosylamine + Diphosphate + L-Glutamate <=> L-Glutamine + 5-Phospho-alpha-D-ribose 1-diphosphate + H2O (R01072, EC 2.4.2.14). Catalysed by amidophosphoribosyltransferase: purF (A9601_00031).
2) 5-Phosphoribosylamine => 5'-Phosphoribosylglycinamide. ATP + 5-Phosphoribosylamine + Glycine <=> ADP + Orthophosphate + 5'-Phosphoribosylglycinamide (R04144, EC 6.3.4.13). Catalysed by phosphoribosylamine---glycine ligase: purD (A9601_15411).
3) 5'-Phosphoribosylglycinamide => 5'-Phosphoribosyl-N-formylglycinamide. 10-Formyltetrahydrofolate + 5'-Phosphoribosylglycinamide <=> Tetrahydrofolate + 5'-Phosphoribosyl-N-formylglycinamide (R04325, EC 2.1.2.2). Catalysed by phosphoribosylglycinamide formyltransferase 1: purN (A9601_09701). Alternatively: Formate + ATP + 5'-Phosphoribosylglycinamide <=> ADP + Orthophosphate + 5'-Phosphoribosyl-N-formylglycinamide (R06974, EC 6.3.1.21). Catalysed by phosphoribosylglycinamide formyltransferase 2: purT (A9601_10931).
4) 5'-Phosphoribosyl-N-formylglycinamide => 2-(Formamido)-N1-(5'-phosphoribosyl)acetamidine. ATP + 5'-Phosphoribosyl-N-formylglycinamide + L-Glutamine + H2O <=> ADP + Orthophosphate + 2-(Formamido)-N1-(5'-phosphoribosyl)acetamidine + L-Glutamate (R04463, EC 6.3.5.3). Catalysed by phosphoribosylformylglycinamidine synthase subunit PurS: purS (A9601_08421); phosphoribosylformylglycinamidine synthase subunit PurQ / glutaminase: A9601_08431; phosphoribosylformylglycinamidine synthase subunit PurL: A9601_00021.
5) 2-(Formamido)-N1-(5'-phosphoribosyl)acetamidine => Aminoimidazole ribotide. ATP + 2-(Formamido)-N1-(5'-phosphoribosyl)acetamidine <=> ADP + Orthophosphate + Aminoimidazole ribotide (R04208, EC 6.3.3.1). Catalysed by phosphoribosylformylglycinamidine cyclo-ligase: purM (A9601_17981).
6) Aminoimidazole ribotide => 5-Carboxyamino-1-(5-phospho-D-ribosyl)imidazole. ATP + Aminoimidazole ribotide + HCO3- <=> ADP + Orthophosphate + 5-Carboxyamino-1-(5-phospho-D-ribosyl)imidazole (R07404, EC 6.3.4.18). Catalysed by 5-(carboxyamino)imidazole ribonucleotide synthase: purK (A9601_07381).
7) 5-Carboxyamino-1-(5-phospho-D-ribosyl)imidazole <=> 1-(5-Phospho-D-ribosyl)-5-amino-4-imidazolecarboxylate (R07405, EC 5.4.99.18). Catalysed by 5-(carboxyamino)imidazole ribonucleotide mutase: purE (A9601_01851).
8) 1-(5-Phospho-D-ribosyl)-5-amino-4-imidazolecarboxylate <=> 1-(5'-Phosphoribosyl)-5-amino-4-(N-succinocarboxamide)-imidazole. ATP + 1-(5-Phospho-D-ribosyl)-5-amino-4-imidazolecarboxylate + L-Aspartate <=> ADP + Orthophosphate + 1-(5'-Phosphoribosyl)-5-amino-4-(N-succinocarboxamide)-imidazole (R04591, EC 6.3.2.6). Catalysed by phosphoribosylaminoimidazole-succinocarboxamide synthase: A9601_15391.
9) 1-(5'-Phosphoribosyl)-5-amino-4-(N-succinocarboxamide)-imidazole <=> 1-(5'-Phosphoribosyl)-5-amino-4-imidazolecarboxamide. 1-(5'-Phosphoribosyl)-5-amino-4-(N-succinocarboxamide)-imidazole <=> Fumarate + 1-(5'-Phosphoribosyl)-5-amino-4-imidazolecarboxamide (R04559, EC 4.3.2.2). Catalysed by adenylosuccinate lyase: purB (A9601_16671).
10) 1-(5'-Phosphoribosyl)-5-amino-4-imidazolecarboxamide => 1-(5'-Phosphoribosyl)-5-formamido-4-imidazolecarboxamide. 10-Formyltetrahydrofolate + 1-(5'-Phosphoribosyl)-5-amino-4-imidazolecarboxamide <=> Tetrahydrofolate + 1-(5'-Phosphoribosyl)-5-formamido-4-imidazolecarboxamide (R04560, EC 2.1.2.3). Catalysed by phosphoribosylaminoimidazolecarboxamide formyltransferase / IMP cyclohydrolase: purH (A9601_02881).
11) 1-(5'-Phosphoribosyl)-5-formamido-4-imidazolecarboxamide <=> IMP. IMP + H2O <=> 1-(5'-Phosphoribosyl)-5-formamido-4-imidazolecarboxamide (R01127, EC 3.5.4.10). Catalysed by phosphoribosylaminoimidazolecarboxamide formyltransferase / IMP cyclohydrolase: purH.

Guanine ribonucleotide biosynthesis, IMP => GDP,GTP (module M00050, complete in this genome)
1) IMP => Xanthosine 5'-phosphate. IMP + NAD+ + H2O <=> Xanthosine 5'-phosphate + NADH + H+ (R01130, EC 1.1.1.205). Catalysed by IMP dehydrogenase: guaB (A9601_11671).
2) Xanthosine 5'-phosphate => GMP. ATP + Xanthosine 5'-phosphate + Ammonia <=> AMP + Diphosphate + GMP (R01230, EC 6.3.5.2). Catalysed by GMP synthase (glutamine-hydrolysing): A9601_00361. Alternatively: ATP + Xanthosine 5'-phosphate + L-Glutamine + H2O <=> AMP + Diphosphate + GMP + L-Glutamate (R01231, EC 6.3.5.2). Catalysed by GMP synthase (glutamine-hydrolysing): A9601_00361.
3) GMP <=> GDP. ATP + GMP <=> ADP + GDP (R00332, EC 2.7.4.8). Catalysed by guanylate kinase: gmk (A9601_05231).
4) GDP <=> GTP. ATP + GDP <=> ADP + GTP (R00330, EC 2.7.4.6). Catalysed by nucleoside-diphosphate kinase: ndk (A9601_00471).

Adenine ribonucleotide biosynthesis, IMP => ADP,ATP (module M00049, complete in this genome)
1) IMP => N6-(1,2-Dicarboxyethyl)-AMP. GTP + IMP + L-Aspartate <=> GDP + Orthophosphate + N6-(1,2-Dicarboxyethyl)-AMP (R01135, EC 6.3.4.4). Catalysed by adenylosuccinate synthase: purA (A9601_05631).
2) N6-(1,2-Dicarboxyethyl)-AMP => AMP. N6-(1,2-Dicarboxyethyl)-AMP <=> Fumarate + AMP (R01083, EC 4.3.2.2). Catalysed by adenylosuccinate lyase: purB.
3) AMP <=> ADP. ATP + AMP <=> 2 ADP (R00127, EC 2.7.4.3). Catalysed by adenylate kinase: adk (A9601_17461).
4) ADP <=> ATP. ATP + NDP <=> ADP + Nucleoside triphosphate (R00331, EC 2.7.4.6). Catalysed by nucleoside-diphosphate kinase: ndk.

Adenine ribonucleotide degradation, AMP => Urate (module M00958, partly present)
1) AMP => IMP. Reaction R00181. No gene is listed for this step.
2) IMP => Inosine. IMP + H2O <=> Inosine + Orthophosphate (R01126, EC 3.1.3.5). Catalysed by 5'/3'-nucleotidase: surE (A9601_14701).
3) From the substrate of step 1: AMP => Adenosine. AMP + H2O <=> Adenosine + Orthophosphate (R00183, EC 3.1.3.5). Catalysed by 5'/3'-nucleotidase: surE.
4) Adenosine => Inosine. Adenosine + H2O <=> Inosine + Ammonia (R01560, EC 3.5.4.4). Catalysed by purine-nucleoside/S-methyl-5'-thioadenosine phosphorylase / adenosine deaminase: A9601_05841.
5) Inosine <=> Hypoxanthine. Inosine + Orthophosphate <=> Hypoxanthine + alpha-D-Ribose 1-phosphate (R01863, EC 2.4.2.1). Catalysed by purine-nucleoside/S-methyl-5'-thioadenosine phosphorylase / adenosine deaminase: A9601_05841.
6) Hypoxanthine => Xanthine. Reaction R01768 or R01769. No gene is listed for this step.
7) Xanthine => Urate. Reaction R02103 or R02107. No gene is listed for this step.

Guanine ribonucleotide degradation, GMP => Urate (module M00959, partly present)
1) GMP => Guanosine. GMP + H2O <=> Guanosine + Orthophosphate (R01227, EC 3.1.3.5). Catalysed by 5'/3'-nucleotidase: surE.
2) Guanosine <=> Guanine. Guanosine + Orthophosphate <=> Guanine + alpha-D-Ribose 1-phosphate (R02147, EC 2.4.2.1). Catalysed by purine-nucleoside/S-methyl-5'-thioadenosine phosphorylase / adenosine deaminase: A9601_05841.
3) Guanine => Xanthine. Reaction R01676. No gene is listed for this step.
4) Xanthine => Urate. Reaction R02103 or R02107. No gene is listed for this step.

Further reactions
  D-Ribose 5-phosphate => 5-Phospho-alpha-D-ribose 1-diphosphate. ATP + D-Ribose 5-phosphate <=> AMP + 5-Phospho-alpha-D-ribose 1-diphosphate (R01049, EC 2.7.6.1). Catalysed by ribose-phosphate pyrophosphokinase: prsA (A9601_11861).
  1-(5'-Phosphoribosyl)-5-amino-4-imidazolecarboxamide <=> 5-Amino-4-imidazolecarboxyamide. 1-(5'-Phosphoribosyl)-5-amino-4-imidazolecarboxamide + Diphosphate <=> 5-Amino-4-imidazolecarboxyamide + 5-Phospho-alpha-D-ribose 1-diphosphate (R04378, EC 2.4.2.7). Catalysed by adenine phosphoribosyltransferase: apt (A9601_12301).
  dAMP <=> dADP. ATP + dAMP <=> ADP + dADP (R01547, EC 2.7.4.3). Catalysed by adenylate kinase: adk.
  dADP <=> dATP. ATP + dADP <=> ADP + dATP (R01137, EC 2.7.4.6). Catalysed by nucleoside-diphosphate kinase: ndk.
  dAMP <=> Deoxyadenosine. dAMP + H2O <=> Deoxyadenosine + Orthophosphate (R02088, EC 3.1.3.5). Catalysed by 5'/3'-nucleotidase: surE.
  AMP <=> Adenine. AMP + Diphosphate <=> Adenine + 5-Phospho-alpha-D-ribose 1-diphosphate (R00190, EC 2.4.2.7). Catalysed by adenine phosphoribosyltransferase: apt.
  Adenosine <=> Adenine. Adenosine + Orthophosphate <=> Adenine + alpha-D-Ribose 1-phosphate (R01561, EC 2.4.2.1). Catalysed by purine-nucleoside/S-methyl-5'-thioadenosine phosphorylase / adenosine deaminase: A9601_05841.
  Xanthosine 5'-phosphate => Xanthosine. Xanthosine 5'-phosphate + H2O <=> Xanthosine + Orthophosphate (R02719, EC 3.1.3.5). Catalysed by 5'/3'-nucleotidase: surE.
  Urea => HCO3- + Ammonia. Urea + 2 H2O <=> HCO3- + 2 Ammonia (R13420, EC 3.5.1.5). Catalysed by urease subunit alpha: ureC (A9601_08951); urease subunit beta: ureB (A9601_08941); urease subunit gamma: ureA (A9601_08931).
  ADP => P1,P4-Bis(5'-adenosyl)tetraphosphate. ADP + ATP <=> Orthophosphate + P1,P4-Bis(5'-adenosyl)tetraphosphate (R00126, EC 2.7.7.53). Catalysed by sulfate adenylyltransferase (ADP) / ATP adenylyltransferase: apa2 (A9601_09871).
  ATP => 3',5'-Cyclic AMP. ATP <=> 3',5'-Cyclic AMP + Diphosphate (R00089, EC 4.6.1.1). Catalysed by adenylate cyclase: A9601_01731.
  ATP => dATP. dATP + Thioredoxin disulfide + H2O <=> ATP + Thioredoxin (R02014, EC 1.17.4.2). Catalysed by ribonucleotide reductase, class II: nrdJ (A9601_07161).
  dGDP <=> dGTP. ATP + dGDP <=> ADP + dGTP (R01857, EC 2.7.4.6). Catalysed by nucleoside-diphosphate kinase: ndk.
  dGTP => dGMP. dGTP + H2O <=> dGMP + Diphosphate (R01855, EC 3.6.1.-). Catalysed by XTP/dITP diphosphohydrolase: A9601_03021.
  dGMP <=> Deoxyguanosine. dGMP + H2O <=> Deoxyguanosine + Orthophosphate (R01968, EC 3.1.3.5). Catalysed by 5'/3'-nucleotidase: surE.
  dGMP <=> dGDP. ATP + dGMP <=> ADP + dGDP (R02090, EC 2.7.4.8). Catalysed by guanylate kinase: gmk.
  N6-Succino-2-amino-2'-deoxyadenylate => dZMP. N6-Succino-2-amino-2'-deoxyadenylate <=> dZMP + Fumarate (R12851, EC 4.3.2.2). Catalysed by adenylosuccinate lyase: purB.
  dZMP => dZDP. dZMP + ATP <=> dZDP + ADP (R12852, EC 2.7.4.8). Catalysed by guanylate kinase: gmk.
  dZDP => dZTP. dZDP + ATP <=> dZTP + ADP (R12853, EC 2.7.4.6). Catalysed by nucleoside-diphosphate kinase: ndk.
  GTP => Guanosine 3'-diphosphate 5'-triphosphate. ATP + GTP <=> AMP + Guanosine 3'-diphosphate 5'-triphosphate (R00429, EC 2.7.6.5). Catalysed by GTP diphosphokinase / guanosine-3',5'-bis(diphosphate) 3'-diphosphatase: spoT (A9601_02091).
  Guanosine 3'-diphosphate 5'-triphosphate <=> Guanosine 3',5'-bis(diphosphate). Guanosine 3'-diphosphate 5'-triphosphate + H2O <=> Guanosine 3',5'-bis(diphosphate) + Orthophosphate (R03409, EC 3.6.1.11, 3.6.1.40). Catalysed by exopolyphosphatase / guanosine-5'-triphosphate,3'-diphosphate pyrophosphatase: ppx (A9601_05131).
  Guanosine 3',5'-bis(diphosphate) <=> GDP. Guanosine 3',5'-bis(diphosphate) + H2O <=> GDP + Diphosphate (R00336, EC 3.1.7.2). Catalysed by GTP diphosphokinase / guanosine-3',5'-bis(diphosphate) 3'-diphosphatase: spoT.
  GTP => 3',5'-Cyclic GMP. GTP <=> 3',5'-Cyclic GMP + Diphosphate (R00434, EC 4.6.1.1). Catalysed by adenylate cyclase: A9601_01731.
  GTP => dGTP. dGTP + Thioredoxin disulfide + H2O <=> GTP + Thioredoxin (R02020, EC 1.17.4.2). Catalysed by ribonucleotide reductase, class II: nrdJ.
  IDP <=> ITP. ATP + IDP <=> ADP + ITP (R00722, EC 2.7.4.6). Catalysed by nucleoside-diphosphate kinase: ndk.
  ITP => IMP. ITP + H2O <=> IMP + Diphosphate (R00720, EC 3.6.1.66). Catalysed by XTP/dITP diphosphohydrolase: A9601_03021.
  ADP-ribose => D-Ribose 5-phosphate. ADP-ribose + H2O <=> AMP + D-Ribose 5-phosphate (R01054, EC 3.6.1.13, 3.6.1.-). Catalysed by ADP-ribose diphosphatase: A9601_03091.
  alpha-D-Ribose 1-phosphate <=> D-Ribose 5-phosphate (R01057, EC 5.4.2.2). Catalysed by phosphoglucomutase: pgm (A9601_00891).
  XTP => Xanthosine 5'-phosphate. XTP + H2O <=> Xanthosine 5'-phosphate + Diphosphate (R02720, EC 3.6.1.66). Catalysed by XTP/dITP diphosphohydrolase: A9601_03021.
  dIDP <=> dITP. ATP + dIDP <=> ADP + dITP (R03530, EC 2.7.4.6). Catalysed by nucleoside-diphosphate kinase: ndk.
  dITP => 2'-Deoxyinosine 5'-phosphate. dITP + H2O <=> 2'-Deoxyinosine 5'-phosphate + Diphosphate (R03531, EC 3.6.1.66). Catalysed by XTP/dITP diphosphohydrolase: A9601_03021.
  3'-AMP => Adenosine. 3'-AMP + H2O <=> Adenosine + Orthophosphate (R01562, EC 3.1.3.6). Catalysed by 5'/3'-nucleotidase: surE.
  Guanosine 3'-phosphate => Guanosine. Guanosine 3'-phosphate + H2O <=> Guanosine + Orthophosphate (R02148, EC 3.1.3.6). Catalysed by 5'/3'-nucleotidase: surE.
  Sulfate => Adenylyl sulfate. ATP + Sulfate <=> Diphosphate + Adenylyl sulfate (R00529, EC 2.7.7.4). Catalysed by sulfate adenylyltransferase: met3 (A9601_02481).
  Adenylyl sulfate => 3'-Phosphoadenylyl sulfate. ATP + Adenylyl sulfate <=> ADP + 3'-Phosphoadenylyl sulfate (R00509, EC 2.7.1.25). Catalysed by adenylylsulfate kinase: cysC (A9601_01841).
  Adenylyl sulfate => P1,P4-Bis(5'-adenosyl)tetraphosphate. Adenylyl sulfate + ATP <=> Sulfate + P1,P4-Bis(5'-adenosyl)tetraphosphate (R01618, EC 2.7.7.53). Catalysed by sulfate adenylyltransferase (ADP) / ATP adenylyltransferase: apa2.

Modules complete in this genome
  De novo purine biosynthesis, PRPP + glutamine => IMP (M00048)
  Adenine ribonucleotide biosynthesis, IMP => ADP,ATP (M00049)
  Guanine ribonucleotide biosynthesis, IMP => GDP,GTP (M00050)
  PRPP biosynthesis, ribose-5P => PRPP (M00005)
